AGORA2 Helicobacter pylori GAM231Ai, a genome-scale metabolic model of Helicobacter pylori GAM231Ai: subsystems with one or two reactions
Reactions are grouped by the subsystem they have in other AGORA2 strains.

1. 2-chloro-2,5-dihydro-5-oxofuran-2-acetate lyase (decyclizing)
   2-Chloro-cis,cis-muconate + H+ <-> Hydrochloric Acid + trans-4-Carboxymethylenebut-2-en-4-olide  (cytoplasm)
   Genes: WP_001942503.1 or WP_001942116.1
2. (2R)-2-chloro-2,5-dihydro-5-oxofuran-2-acetate lyase (ring-opening)
   2-Chloro-2,5-dihydro-5-oxofuran-2-acetate <-> 3-Chloro-cis,cis-muconate + H+  (cytoplasm)
   Genes: WP_001942116.1 or WP_001942503.1
Subsystem: Chlorocyclohexane and chlorobenzene degradation

1. 2-Dehydro-3-deoxy-L-arabinonate hydro-lyase, EC 4.2.1.43
   2-Dehydro-3-deoxy-L-pentonate -> 2,5-Dioxopentanoate + H2O  (cytoplasm)
   Genes: HMPREF1405_RS04310 or WP_001941650.1
Subsystem: Ascorbate and aldarate metabolism

1. 4-oxalocrotonate tautomerase, EC 5.3.2.6
   2-Hydroxymuconate <-> 4-Oxalocrotonate  (cytoplasm)
   Genes: HMPREF1405_RS10065
Subsystem: Benzoate degradation

1. 2-hydroxyglutarate dehydrogenase, EC 1.1.99.2
   2-Oxoglutarate + H+ + NADH <-> 2-hydroxyglutarate + NAD+  (cytoplasm)
   Genes: WP_001942449.1
Subsystem: Butanoate metabolism

1. 3-Hydroxypropionyl-CoA hydro-lyase
   3-hydroxypropanoyl-CoA(4-) <-> H2O + acryloyl-CoA(4-)  (cytoplasm)
   Genes: WP_001941434.1 or HMPREF1405_RS03020
Subsystem: Carbon fixation pathways in prokaryotes

1. 4 hydroxybenzoate carboxy lyase phenol forming
   4-hydroxybenzoate + H+ <-> CO2 + Phenol  (cytoplasm)
   Genes: WP_001942528.1
2. Acylamide aminohydrolase, EC 3.5.1.4
   Benzamide + H2O -> benzoate + Ammonium  (cytoplasm)
   Genes: HMPREF1405_RS05045
Subsystem: Aminobenzoate degradation

1. UDP-apiose:apigenin 7-O-beta-D-glucoside 2-O-beta-D-apiofuranosyltransferase
   Apigenin 7-O-beta-D-glucoside + UDP-apiose <-> Apigenin 7-O-[beta-D-apiosyl-(1->2)-beta-D-glucoside] + H+ + UDP  (cytoplasm)
   Genes: HMPREF1405_RS05110
Subsystem: Plant polysaccharide degradation

1. Acetyl-CoA:cortisol O-acetyltransferase
   Acetyl-CoA + cortisol <-> CoA + Hydrocortisone acetate  (cytoplasm)
   Genes: WP_000886345.1
Subsystem: Steroid metabolism

1. biuret amidohydrolase
   Biuret + H2O <-> Allophanate + Ammonium  (cytoplasm)
   Genes: WP_001185853.1 or HMPREF1405_RS08750
2. Biuret amidohydrolase
   Biuret + H2O + H+ <-> CO2 + Ammonium + Urea  (cytoplasm)
   Genes: HMPREF1405_RS08750 or WP_001185853.1
Subsystem: Atrazine degradation

1. Benzamide diffusion extracellular to periplasm
   Benzamide [extracellular] <-> Benzamide [periplasm]
Subsystem: Transport, extracellular

1. (3S)-citryl-CoA oxaloacetate-lyase (acetyl-CoA-forming)
   (3S)-Citryl-CoA <-> Acetyl-CoA + H+ + Oxaloacetate  (cytoplasm)
   Genes: HMPREF1405_RS05050 or WP_033704196.1
Subsystem: C5-branched dibasic acid metabolism

1. Diphosphomevalonate Decarboxylase, Cytosol
   (R)-5-Diphosphomevalonate + ATP -> ADP + CO2 + Isopentenyl diphosphate + phosphate  (cytoplasm)
   Genes: WP_025449952.1
2. (2E,6E)-farnesyl-diphosphate diphosphate-lyase(alpha-farnesene-forming)
   Farnesyl diphosphate <-> alpha-Farnesene + Diphosphate  (cytoplasm)
   Genes: HMPREF1405_RS09855 or WP_001942555.1
Subsystem: Squalene and cholesterol synthesis

1. alpha,beta-Dihydroxyethyl-TPP:formaldehyde glycolaldehydetransferase
   alpha,beta-Dihydroxyethyl-ThDP + formaldehyde <-> glycerone + H+ + Thiamine diphosphate  (cytoplasm)
   Genes: WP_025454124.1
2. D-Xylulose-5-phosphate:formaldehyde glycolaldehydetransferase
   formaldehyde + D-xylulose 5-phosphate(2-) <-> glycerone + Glyceraldehyde 3-phosphate  (cytoplasm)
   Genes: WP_025454124.1
Subsystem: Methane metabolism

1. Glycodeoxycholate hydrolysis by bile salt hydrolase (EC 3.5.1.24), periplasmatic
   Glycodeoxycholic Acid + H2O -> deoxycholic acid + Glycine + H+  (periplasm)
2. Taurodeoxycholate hydrolysis by bile salt hydrolase (EC 3.5.1.24), periplasmatic
   H2O + Taurodeoxycholic acid -> deoxycholic acid + Taurine  (periplasm)
Subsystem: Bile acid metabolism

1. glutamyl-tRNA reductase, EC 1.2.1.70
   L-Glutamyl-tRNA(Glu) + H+ + NADPH -> L-Glutamate 1-semialdehyde + NADP+ + tRNA (Glu)  (cytoplasm)
   Genes: HMPREF1405_RS03365 or WP_001941487.1
2. Glutamyl-tRNA synthetase, EC 6.1.1.17
   ATP + L-glutamate + tRNA (Glu) -> AMP + L-Glutamyl-tRNA(Glu) + Diphosphate  (cytoplasm)
   Genes: HMPREF1405_RS05995
Subsystem: tRNA Charging

1. geranial:NAD+ oxidoreductase
   H2O + NAD+ + trans-Citral <-> Geranic acid + 2 H+ + NADH  (cytoplasm)
   Genes: HMPREF1405_RS09395 or WP_001942473.1
Subsystem: Geraniol degradation

1. Sphingomyelin Phosphodiesterase, EC 3.1.4.12
   H2O + sphingomyelin betaine -> choline phosphate(1-) + N-acylsphingosine + H+  (cytoplasm)
   Genes: HMPREF1405_RS03990
Subsystem: Sphingolipid metabolism

1. Cystathionine Gamma-Lyase, EC 4.4.1.1
   H2O + selenomethionine <-> 2-Oxobutanoate + Methaneselenol + Ammonium  (cytoplasm)
   Genes: 1159033.3.934.peg
2. Selanocystathionine Beta-Synthase, EC 4.2.1.22
   Selenohomocysteine + L-serine -> H2O + Selenocystathionine  (cytoplasm)
   Genes: HMPREF1405_RS03975
Subsystem: Selenoamino acid metabolism

1. 3-Sulfoalanine Carboxy-Lyase, EC 4.1.1.15, 4.1.1.29
   L-cysteate(1-) + H+ -> CO2 + Taurine  (cytoplasm)
   Genes: WP_001158584.1 or HMPREF1405_RS09360
2. L-arginine:taurine amidinotransferase
   L-arginine + Taurine <-> Ornithine + Taurocyamine  (cytoplasm)
   Genes: WP_001942196.1 or HMPREF1405_RS07740
Subsystem: Taurine and hypotaurine metabolism

1. [Protein]-L-serine epimerase
   Protein serine <-> [Protein]-D-serine  (cytoplasm)
   Genes: HMPREF1405_RS06930 or WP_001942069.1
Subsystem: Histone phosphorylation

1. cis-2-Methyl-5-isopropylhexa-2,5-dienal dehydrogenase
   cis-2-Methyl-5-isopropylhexa-2,5-dienal + H2O + NAD+ <-> cis-2-Methyl-5-isopropylhexa-2,5-dienoic acid + 2 H+ + NADH  (cytoplasm)
   Genes: WP_001942473.1 or HMPREF1405_RS09395
2. trans-2-Methyl-5-isopropylhexa-2,5-dienal dehydrogenase
   H2O + NAD+ + trans-2-Methyl-5-isopropylhexa-2,5-dienal <-> 2 H+ + NADH + trans-2-Methyl-5-isopropylhexa-2,5-dienoic acid  (cytoplasm)
   Genes: HMPREF1405_RS09395 or WP_001942473.1
Subsystem: Limonene and pinene degradation

1. Spore photoproduct lyase (EC 4.1.99.-)
   2-Methylnaphthalene + Fumarate -> Naphthyl-2-methyl-succinic acid  (cytoplasm)
   Genes: WP_001942379.1
Subsystem: Naphthalene degradation

1. (Z)-phenylacetaldehyde-oxime hydro-lyase
   (Z)-Phenylacetaldehyde oxime <-> Benzyl cyanide + H2O  (cytoplasm)
   Genes: HMPREF1405_RS04625 or WP_001941706.1
Subsystem: Cyanoamino acid metabolism

1. Inorganic Diphosphatase, EC 3.6.1.1
   H2O + Diphosphate -> H+ + 2 phosphate  (cytoplasm)
   Genes: WP_001047382.1 or HMPREF1405_RS07495
Subsystem: Oxidative phosphorylation

1. S-Adenosyl-L-methionine:unsaturated-phospholipid methyltransferase
   S-Adenosyl-L-methionine + Phospholipid olefinic fatty acid <-> S-Adenosyl-L-homocysteine + H+ + Phospholipid methylene fatty acid  (cytoplasm)
   Genes: HMPREF1405_RS07800
Subsystem: Isoquinoline alkaloid biosynthesis

1. Trimetaphosphate hydrolase
   H2O + Trimetaphosphate <-> H+ + triphosphate(5-)  (cytoplasm)
   Genes: WP_001942042.1
2. Peptide-methionine thioredoxin-disulfide S-oxidoreductase
   H2O + Peptide-L-methionine + Oxidized thioredoxin <-> Peptide-L-methionine (R)-S-oxide + Reduced thioredoxin  (cytoplasm)
   Genes: HMPREF1405_RS03440
Subsystem: Others

1. ATP:Pantothenate 4-Phosphotransferase, EC 2.7.1.33
   N-[(R)-pantothenoyl]-L-cysteinate + ATP <-> N-((R)-4-Phosphopantothenoyl)-L-cysteine + ADP + H+  (cytoplasm)
   Genes: WP_001942045.1 or WP_033704235.1
Subsystem: CoA catabolism

1. Alcohol Dehydrogenase Bile Acid Biosynthesis
   NAD+ + 5beta-cholestane-3alpha,7alpha,26-triol <-> H+ + NADH + 3alpha,7alpha-dihydroxy-5beta-cholestan-26-al  (cytoplasm)
   Genes: HMPREF1405_RS02565 or HMPREF1405_RS03040 or WP_025454063.1 or WP_025449862.1
Subsystem: Bile acid synthesis